# Cardiolipin Biosynthesis CL(18:1(9Z)/16:0/18:2(9Z,12Z)/22:5(7Z,10Z,13Z,16Z,19Z)) (SMP0214118)

Organism: Homo sapiens
Category: Metabolite Pathway / Metabolic

## Summary
Cardiolipin (CL) is an important component of the inner mitochondrial membrane where it constitutes about 20% of the total lipid composition. It is essential for the optimal function of numerous enzymes that are involved in mitochondrial energy metabolism (Wikipedia). Cardiolipin biosynthesis occurs mainly in the mitochondria, but there also exists an alternative synthesis route for CDP-diacylglycerol that takes place in the endoplasmic reticulum. This second route may supplement this pathway. All membrane-localized enzymes are coloured dark green in the image. First, dihydroxyacetone phosphate (or glycerone phosphate) from glycolysis is used by the cytosolic enzyme glycerol-3-phosphate dehydrogenase [NAD(+)] to synthesize sn-glycerol 3-phosphate. Second, the mitochondrial outer membrane enzyme glycerol-3-phosphate acyltransferase esterifies an acyl-group to the sn-1 position of sn-glycerol 3-phosphate to form 1-acyl-sn-glycerol 3-phosphate (lysophosphatidic acid or LPA). Third, the enzyme 1-acyl-sn-glycerol-3-phosphate acyltransferase converts LPA into phosphatidic acid (PA or 1,2-diacyl-sn-glycerol 3-phosphate) by esterifying an acyl-group to the sn-2 position of the glycerol backbone. PA is then transferred to the inner mitochondrial membrane to continue cardiolipin synthesis. Fourth, magnesium-dependent phosphatidate cytidylyltransferase catalyzes the conversion of PA into CDP-diacylglycerol. Fifth, CDP-diacylglycerol--glycerol-3-phosphate 3-phosphatidyltransferase synthesizes phosphatidylglycerophosphate (PGP). Sixth, phosphatidylglycerophosphatase and protein-tyrosine phosphatase dephosphorylates PGP to form phosphatidylglycerol (PG). Last, cardiolipin synthase catalyzes the synthesis of cardiolipin by transferring a phosphatidyl group from a second CDP-diacylglycerol to PG. It requires a divalent metal cation cofactor.

## Proteins
Glycerol-3-phosphate dehydrogenase [NAD(+)], cytoplasmic (GPD1, P21695); 1-Acyl-sn-glycerol-3-phosphate acyltransferase epsilon (AGPAT5, Q9NUQ2); Phosphatidate cytidylyltransferase 2 (CDS2, O95674); CDP-diacylglycerol--glycerol-3-phosphate 3-phosphatidyltransferase, mitochondrial (PGS1, Q32NB8); Phosphatidylglycerophosphatase and protein-tyrosine phosphatase 1 (PTPMT1, Q8WUK0); Cardiolipin synthase (CRLS1, Q9UJA2); Glycerol-3-phosphate acyltransferase

## Genes in the diagram
GPAM

## Metabolites
CDP-DG(18:1(9Z)/16:0); CDP-DG(18:2(9Z,12Z)/22:5(7Z,10Z,13Z,16Z,19Z)); Coenzyme A; Cytidine monophosphate; Cytidine triphosphate; Dihydroxyacetone phosphate; Glycerol 3-phosphate; Hydrogen Ion; LysoPA(18:1(9Z)/0:0); NAD; NADH; Oleoyl-CoA; PA(18:1(9Z)/16:0); PG(16:0/16:0); PGP(18:1(9Z)/16:0); Phosphate; Pyrophosphate; Water

## Reactions among these elements
1. Cytidine triphosphate + PA(18:1(9Z)/16:0) => Pyrophosphate + CDP-DG(18:1(9Z)/16:0); enzyme: Phosphatidate cytidylyltransferase 2 (CDS2)
2. Dihydroxyacetone phosphate + NADH => Glycerol 3-phosphate + NAD; enzyme: Glycerol-3-phosphate dehydrogenase [NAD(+)], cytoplasmic (GPD1)
3. CDP-DG(18:1(9Z)/16:0) + Glycerol 3-phosphate => PGP(18:1(9Z)/16:0) + Cytidine monophosphate; enzyme: CDP-diacylglycerol--glycerol-3-phosphate 3-phosphatidyltransferase, mitochondrial (PGS1)
4. Oleoyl-CoA + Glycerol 3-phosphate => Coenzyme A + LysoPA(18:1(9Z)/0:0); enzyme: Glycerol-3-phosphate acyltransferase (GPAM), glycerol-3-phosphate acyltransferase

## References
PMID 16678169, PMID 21173190, PMID 22409430, PMID 16460752, PMID 24549054, PMID 7772607, PMID 14702039, PMID 17974005